reduced_model_S2 (LewisLabUCSD/iCHO3K): FRUCTOSE AND MANNOSE METABOLISM
Organism: an organism or community that the file does not name
19 reactions and 25 genes.

- atp c10h12n5o13p3 + l-fucose -> proton + adp c10h12n5o10p2 + l-fucose 1-phosphate in the cytosol. Fucokinase (EC 2.7.1.52), encoded by Fcsk.
- proton + gtp c10h12n5o14p3 + l-fucose 1-phosphate <-> diphosphate + gdp-l-fucose in the cytosol. fucose-1-phosphate guanylyltransferase (EC 2.7.7.30), encoded by Fpgt.
- atp c10h12n5o13p3 + d-mannose -> proton + adp c10h12n5o10p2 + d-mannose 6-phosphate in the cytosol. hexokinase (D-mannose:ATP) (EC 2.7.1.1, 2.7.1.7), encoded by Gck or Hk1 or Hk2 or Hk3 or Hkdc1.
- d-mannose 6-phosphate <-> d-fructose 6-phosphate in the cytosol. mannose-6-phosphate isomerase (EC 5.3.1.8), encoded by Mpi.
- Uridine 5'-triphosphate + d-fructose 6-phosphate -> proton + d-fructose 1,6-bisphosphate + udp c9h11n2o12p2 in the cytosol. phosphofructokinase (UTP-dependent), encoded by Pfkp or Pfkl or Pfkm or (Pfkp and Pfkl) or (Pfkp and Pfkm) or (Pfkm and Pfkl).
- atp c10h12n5o13p3 + d-fructose 6-phosphate -> proton + adp c10h12n5o10p2 + d fructose 2 6 bisphosphate c6h10o12p2 in the cytosol. 6-phosphofructo-2-kinase (EC 2.7.1.105), encoded by Pfkfb1 or Pfkfb3 or Pfkfb4 or Pfkfb2.
- h2o + d fructose 2 6 bisphosphate c6h10o12p2 -> phosphate + d-fructose 6-phosphate in the cytosol. Fructose-2,6-bisphosphate 2-phosphatase (EC 3.1.3.46), encoded by Pfkfb1 or Pfkfb3 or Pfkfb4 or Pfkfb2 or Tigar.
- d-mannose 1-phosphate <-> d-mannose 6-phosphate in the cytosol. phosphomannomutase (EC 5.4.2.8), encoded by Pmm2 or Pmm1.
- proton + gdp c10h12n5o11p2 + d-mannose 1-phosphate -> phosphate + gdp-d-mannose in the cytosol. mannose-1-phosphate guanylyltransferase (GDP) (EC 2.7.7.22), encoded by Gmppa or Gmppb.
- gdp-d-mannose -> h2o + gdp-4-dehydro-6-deoxy-d-mannose in the cytosol. GDP-D-mannose dehydratase (EC 4.2.1.47), encoded by Gmds.
- proton + gtp c10h12n5o14p3 + d-mannose 1-phosphate -> diphosphate + gdp-d-mannose in the cytosol. GTP:alpha-D-mannose-1-phosphate guanylyltransferase Fructose and mannose metabolism EC:2.7.7.13, encoded by Gmppa or Gmppb.
- itp c10h11n4o14p3 + d-mannose -> proton + idp c10h11n4o11p2 + d-mannose 6-phosphate in the cytosol. Glycolysis / Glyconeogenesis EC:2.7.1.1, encoded by Hk1 or Hk2 or Hk3.
- datp c10h12n5o12p3 + d-mannose -> proton + dadp c10h12n5o9p2 + d-mannose 6-phosphate in the cytosol. Glycolysis / Glyconeogenesis EC:2.7.1.1, encoded by Hk1 or Hk2 or Hk3.
- proton + nicotinamide adenine dinucleotide phosphate - reduced + d-glucose -> nicotinamide adenine dinucleotide phosphate + Sorbitol in the cytosol. D-sorbitol reductase (EC 1.1.1.19, 1.1.1.2, 1.1.1.21), encoded by Akr1a1 or Akr1b1.
- nicotinamide adenine dinucleotide + Sorbitol -> proton + nicotinamide adenine dinucleotide - reduced + d-fructose in the cytosol. D-sorbitol dehydrogenase (D-fructose producing) (EC 1.1.1.14, 1.1.1.15), encoded by Sord.
- atp c10h12n5o13p3 + d-fructose -> proton + adp c10h12n5o10p2 + d-fructose 6-phosphate in the cytosol. hexokinase (D-fructose:ATP) (EC 2.7.1.1, 2.7.1.4), encoded by Gck or Hk1 or Hk2 or Hk3 or Hkdc1.
- itp c10h11n4o14p3 + d-fructose -> proton + d-fructose 6-phosphate + idp c10h11n4o11p2 in the cytosol. Glycolysis / Glyconeogenesis EC:2.7.1.1, encoded by Hk1 or Hk2 or Hk3.
- datp c10h12n5o12p3 + d-fructose -> proton + d-fructose 6-phosphate + dadp c10h12n5o9p2 in the cytosol. Glycolysis / Glyconeogenesis EC:2.7.1.1, encoded by Hk1 or Hk2 or Hk3.
- atp c10h12n5o13p3 + d-glyceraldehyde -> proton + adp c10h12n5o10p2 + glyceraldehyde 3-phosphate in the cytosol. triokinase (EC 2.7.1.28), encoded by Tkfc.